One subsystem of KBase model GCF_001042405.1, a genome-scale metabolic model of Lactobacillus acetotolerans: 3 reactions and 3 genes.
The model file names no subsystems; reactions are grouped by the subsystem or pathway that their identifiers have in BiGG, VMH, KEGG or MetaCyc, so a group may be only a fragment of its pathway.

- ATP + L-Alanine + UDP-MurNAc -> ADP + Phosphate + H+ + UDP-N-acetylmuramoyl-L-alanine in the cytosol. UDP-N-acetylmuramate:L-alanine ligase (ADP-forming) (EC 6.3.2.8), encoded by LBAT_RS02875.
- ATP + D-Glutamate + UDP-N-acetylmuramoyl-L-alanine -> ADP + Phosphate + H+ + UDP-N-acetylmuramoyl-L-alanyl-D-glutamate in the cytosol. UDP-N-acetylmuramoyl-L-alanine:D-glutamate ligase(ADP-forming) (EC 6.3.2.9), encoded by LBAT_RS05220.
- L-Glutamate <-> D-Glutamate in the cytosol. glutamate racemase (EC 5.1.1.3), encoded by LBAT_RS02345.

Subsystem: D-Glutamine and D-glutamate metabolism